Pathway: Microbial metabolism in diverse environments - Blastochloris tepida (part 1 of 2)
KEGG pathway blag01120
Organism: Blastochloris tepida (Prokaryotes > Bacteria > Alphaproteobacteria > Blastochloris)
Derived from the reference map by orthology, which does not show that the pathway is active here.
Class: Pathway map

Reductive pentose phosphate cycle (Calvin cycle) (module M00165, complete in this genome):
Step 1: CO2 + D-Ribulose 1,5-bisphosphate <=> 3-Phospho-D-glycerate. D-Ribulose 1,5-bisphosphate + CO2 + H2O <=> 2 3-Phospho-D-glycerate (R00024, EC 4.1.1.39). Catalysed by ribulose-bisphosphate carboxylase large chain: cbbL (BLTE_02230), BLTE_21310; ribulose-bisphosphate carboxylase small chain: cbbS (BLTE_02220).
Step 2: 3-Phospho-D-glycerate <=> 3-Phospho-D-glyceroyl phosphate. ATP + 3-Phospho-D-glycerate <=> ADP + 3-Phospho-D-glyceroyl phosphate (R01512, EC 2.7.2.3). Catalysed by phosphoglycerate kinase: pgk (BLTE_34910).
Step 3: 3-Phospho-D-glyceroyl phosphate <=> D-Glyceraldehyde 3-phosphate. D-Glyceraldehyde 3-phosphate + Orthophosphate + NAD+ <=> 3-Phospho-D-glyceroyl phosphate + NADH + H+ (R01061, EC 1.2.1.12). Catalysed by glyceraldehyde 3-phosphate dehydrogenase (phosphorylating): gapA (BLTE_34930).
Step 4: D-Glyceraldehyde 3-phosphate <=> Glycerone phosphate (R01015, EC 5.3.1.1). Catalysed by triosephosphate isomerase (TIM): tpiA (BLTE_23060).
Step 5: D-Glyceraldehyde 3-phosphate + Glycerone phosphate <=> D-Fructose 1,6-bisphosphate. D-Fructose 1,6-bisphosphate <=> Glycerone phosphate + D-Glyceraldehyde 3-phosphate (R01068, EC 4.1.2.13). Catalysed by fructose-bisphosphate aldolase, class II: cbbA (BLTE_02170).
Step 6: D-Fructose 1,6-bisphosphate <=> D-Fructose 6-phosphate. D-Fructose 1,6-bisphosphate + H2O <=> D-Fructose 6-phosphate + Orthophosphate (R00762, EC 3.1.3.11). Catalysed by fructose-1,6-bisphosphatase I: fbp (BLTE_02200); fructose-1,6-bisphosphatase II / sedoheptulose-1,7-bisphosphatase: BLTE_19370.
Step 7: D-Fructose 6-phosphate + D-Glyceraldehyde 3-phosphate <=> D-Erythrose 4-phosphate + D-Xylulose 5-phosphate (R01067, EC 2.2.1.1). Catalysed by transketolase: BLTE_00380, tktA (BLTE_02180).
Step 8: D-Erythrose 4-phosphate + Glycerone phosphate <=> Sedoheptulose 1,7-bisphosphate. Sedoheptulose 1,7-bisphosphate <=> Glycerone phosphate + D-Erythrose 4-phosphate (R01829, EC 4.1.2.13). Catalysed by fructose-bisphosphate aldolase, class II: cbbA.
Step 9: From the product of step 7: D-Erythrose 4-phosphate + D-Fructose 6-phosphate <=> Sedoheptulose 7-phosphate + D-Glyceraldehyde 3-phosphate. Sedoheptulose 7-phosphate + D-Glyceraldehyde 3-phosphate <=> D-Erythrose 4-phosphate + D-Fructose 6-phosphate (R08575, EC 2.2.1.2). Catalysed by transaldolase: BLTE_28090.
Step 10: From the product of step 8: Sedoheptulose 1,7-bisphosphate <=> Sedoheptulose 7-phosphate. Sedoheptulose 1,7-bisphosphate + H2O <=> Sedoheptulose 7-phosphate + Orthophosphate (R01845, EC 3.1.3.11, 3.1.3.37). Catalysed by fructose-1,6-bisphosphatase II / sedoheptulose-1,7-bisphosphatase: BLTE_19370.
Step 11: Sedoheptulose 7-phosphate + D-Glyceraldehyde 3-phosphate <=> D-Ribose 5-phosphate + D-Xylulose 5-phosphate (R01641, EC 2.2.1.1). Catalysed by transketolase: BLTE_00380, tktA.
Step 12: D-Ribose 5-phosphate <=> D-Ribulose 5-phosphate (R01056, EC 5.3.1.6). Catalysed by ribose 5-phosphate isomerase A: rpiA (BLTE_10960).
Step 13: From the product of step 11: D-Xylulose 5-phosphate <=> D-Ribulose 5-phosphate. D-Ribulose 5-phosphate <=> D-Xylulose 5-phosphate (R01529, EC 5.1.3.1). Catalysed by ribulose-phosphate 3-epimerase: rpe (BLTE_02160).
Step 14: D-Ribulose 5-phosphate <=> D-Ribulose 1,5-bisphosphate. ATP + D-Ribulose 5-phosphate <=> ADP + D-Ribulose 1,5-bisphosphate (R01523, EC 2.7.1.19). Catalysed by phosphoribulokinase: cbbP (BLTE_02190).

Benzoyl-CoA degradation, benzoyl-CoA => 3-hydroxypimeloyl-CoA (module M00541, complete in this genome):
Step 1: Benzoyl-CoA <=> Cyclohexa-1,5-diene-1-carbonyl-CoA. Benzoyl-CoA + Reduced ferredoxin + 2 ATP + 2 H2O <=> Cyclohexa-1,5-diene-1-carbonyl-CoA + Oxidized ferredoxin + 2 Orthophosphate + 2 ADP (R02451, EC 1.3.7.8). Catalysed by benzoyl-CoA reductase subunit C: hadC (BLTE_16510); benzoyl-CoA reductase subunit B: BLTE_16500; benzoyl-CoA reductase subunit A: BLTE_16490; benzoyl-CoA reductase subunit D: BLTE_16480.
Step 2: Cyclohexa-1,5-diene-1-carbonyl-CoA <=> 6-Hydroxycyclohex-1-ene-1-carbonyl-CoA. Cyclohexa-1,5-diene-1-carbonyl-CoA + H2O <=> 6-Hydroxycyclohex-1-ene-1-carbonyl-CoA (R05597, EC 4.2.1.100). Catalysed by cyclohexa-1,5-dienecarbonyl-CoA hydratase: BLTE_16520.
Step 3: 6-Hydroxycyclohex-1-ene-1-carbonyl-CoA <=> 6-Oxocyclohex-1-ene-1-carbonyl-CoA. 6-Hydroxycyclohex-1-ene-1-carbonyl-CoA + NAD+ <=> 6-Oxocyclohex-1-ene-1-carbonyl-CoA + NADH + H+ (R05581, EC 1.1.1.368). Catalysed by 6-hydroxycyclohex-1-ene-1-carbonyl-CoA dehydrogenase: BLTE_16540.
Step 4: 6-Oxocyclohex-1-ene-1-carbonyl-CoA <=> 3-Hydroxypimeloyl-CoA. 6-Oxocyclohex-1-ene-1-carbonyl-CoA + 2 H2O <=> 3-Hydroxypimeloyl-CoA (R05594, EC 3.7.1.21). Catalysed by 6-oxocyclohex-1-ene-carbonyl-CoA hydrolase: BLTE_16530.

Phosphate acetyltransferase-acetate kinase pathway, acetyl-CoA => acetate (module M00579, complete in this genome):
Step 1: Acetyl-CoA <=> Acetyl phosphate. Acetyl-CoA + Orthophosphate <=> CoA + Acetyl phosphate (R00230, EC 2.3.1.8). Catalysed by phosphate acetyltransferase: pta (BLTE_25700).
Step 2: Acetyl phosphate <=> Acetate. ATP + Acetate <=> ADP + Acetyl phosphate (R00315, EC 2.7.2.1). Catalysed by acetate kinase: ackA_1 (BLTE_17250), ackA_2 (BLTE_25690).

CAM (Crassulacean acid metabolism), dark (module M00168, complete in this genome):
Step 1: Phosphoenolpyruvate + CO2 <=> Oxaloacetate. Orthophosphate + Oxaloacetate <=> H2O + Phosphoenolpyruvate + CO2 (R00345, EC 4.1.1.31). Catalysed by phosphoenolpyruvate carboxylase: BLTE_08760.
Step 2: Oxaloacetate <=> (S)-Malate. (S)-Malate + NAD+ <=> Oxaloacetate + NADH + H+ (R00342, EC 1.1.1.37). Catalysed by malate dehydrogenase: mdh (BLTE_31080).

CAM (Crassulacean acid metabolism), light (module M00169, complete in this genome):
Step 1: (S)-Malate <=> Pyruvate + CO2. (S)-Malate + NADP+ <=> Pyruvate + CO2 + NADPH + H+ (R00216, EC 1.1.1.40). Catalysed by malate dehydrogenase (oxaloacetate-decarboxylating)(NADP+): BLTE_31780.
Step 2: Pyruvate <=> Phosphoenolpyruvate. ATP + Pyruvate + Orthophosphate <=> AMP + Phosphoenolpyruvate + Diphosphate (R00206, EC 2.7.9.1). Catalysed by pyruvate, orthophosphate dikinase: ppdK (BLTE_24620).

Ethylmalonyl pathway (module M00373, partly present):
Step 1: Acetyl-CoA <=> Acetoacetyl-CoA. 2 Acetyl-CoA <=> CoA + Acetoacetyl-CoA (R00238, EC 2.3.1.9). Catalysed by acetyl-CoA C-acetyltransferase: BLTE_16400, BLTE_19480, BLTE_26980, atoB (BLTE_34340).
Step 2: Acetoacetyl-CoA <=> (R)-3-Hydroxybutanoyl-CoA. (R)-3-Hydroxybutanoyl-CoA + NADP+ <=> Acetoacetyl-CoA + NADPH + H+ (R01977, EC 1.1.1.36). Catalysed by acetoacetyl-CoA reductase: phbB (BLTE_34350).
Step 3: (R)-3-Hydroxybutanoyl-CoA <=> Crotonoyl-CoA. (R)-3-Hydroxybutanoyl-CoA <=> Crotonoyl-CoA + H2O (R03027, EC 4.2.1.55). Catalysed by 3-hydroxybutyryl-CoA dehydratase: BLTE_01590.
Step 4: Crotonoyl-CoA <=> (2S)-Ethylmalonyl-CoA. (2S)-Ethylmalonyl-CoA + NADP+ <=> Crotonoyl-CoA + CO2 + NADPH + H+ (R09291, EC 1.3.1.85). Catalysed by crotonyl-CoA carboxylase/reductase: BLTE_34310.
Step 5: (2S)-Ethylmalonyl-CoA <=> (2R)-Ethylmalonyl-CoA (R09979, EC 5.1.99.1). Catalysed by methylmalonyl-CoA/ethylmalonyl-CoA epimerase: BLTE_09280.
Step 6: (2R)-Ethylmalonyl-CoA <=> (2S)-Methylsuccinyl-CoA (R09292, EC 5.4.99.63). Catalysed by ethylmalonyl-CoA mutase: BLTE_34290.
Step 7: (2S)-Methylsuccinyl-CoA <=> 2-Methylfumaryl-CoA. (2S)-Methylsuccinyl-CoA + Electron-transferring flavoprotein <=> 2-Methylfumaryl-CoA + Reduced electron-transferring flavoprotein (R09293, EC 1.3.8.12). Catalysed by (2S)-methylsuccinyl-CoA dehydrogenase: BLTE_34660.
Step 8: 2-Methylfumaryl-CoA <=> L-erythro-3-Methylmalyl-CoA. L-erythro-3-Methylmalyl-CoA <=> 2-Methylfumaryl-CoA + H2O (R05076, EC 4.2.1.148). Catalysed by 2-methylfumaryl-CoA hydratase: BLTE_30930.
Step 9: L-erythro-3-Methylmalyl-CoA <=> Propanoyl-CoA + Glyoxylate. Propanoyl-CoA + Glyoxylate <=> L-erythro-3-Methylmalyl-CoA (R00934, EC 4.1.3.24). Catalysed by malyl-CoA/(S)-citramalyl-CoA lyase: mclA (BLTE_09690).
Step 10: Glyoxylate <=> L-Malyl-CoA. L-Malyl-CoA <=> Acetyl-CoA + Glyoxylate (R00473, EC 4.1.3.24). Catalysed by malyl-CoA/(S)-citramalyl-CoA lyase: mclA.
Step 11: L-Malyl-CoA <=> (S)-Malate. Reaction R10612. No gene is listed for this step.
Step 12: From the product of step 9: Propanoyl-CoA <=> (S)-Methylmalonyl-CoA. ATP + Propanoyl-CoA + HCO3- <=> ADP + Orthophosphate + (S)-Methylmalonyl-CoA (R01859, EC 6.4.1.3). Catalysed by propionyl-CoA carboxylase alpha subunit: pccA (BLTE_17150); propionyl-CoA carboxylase beta subunit: BLTE_17190.
Step 13: (S)-Methylmalonyl-CoA <=> (R)-Methylmalonyl-CoA. (R)-Methylmalonyl-CoA <=> (S)-Methylmalonyl-CoA (R02765, EC 5.1.99.1). Catalysed by methylmalonyl-CoA/ethylmalonyl-CoA epimerase: BLTE_09280.
Step 14: (R)-Methylmalonyl-CoA <=> Succinyl-CoA (R00833, EC 5.4.99.2). Catalysed by methylmalonyl-CoA mutase: mutA_1 (BLTE_29370), mutA_2 (BLTE_31140).

Reductive citrate cycle (Arnon-Buchanan cycle) (module M00173, partly present):
Step 1: Acetyl-CoA <=> Pyruvate. 2 Reduced ferredoxin + Acetyl-CoA + CO2 + 2 H+ <=> 2 Oxidized ferredoxin + Pyruvate + CoA (R01196, EC 1.2.7.1, 1.2.7.11). Catalysed by 2-oxoglutarate/2-oxoacid ferredoxin oxidoreductase subunit alpha: BLTE_03270, BLTE_14960; 2-oxoglutarate/2-oxoacid ferredoxin oxidoreductase subunit beta: korB (BLTE_03260), BLTE_14950; pyruvate-ferredoxin/flavodoxin oxidoreductase: BLTE_11770. Alternatively: Pyruvate + CoA + Oxidized flavodoxin <=> Acetyl-CoA + CO2 + Reduced flavodoxin (R10866, EC 1.2.8.1). Catalysed by pyruvate-ferredoxin/flavodoxin oxidoreductase: BLTE_11770.
Step 2: Pyruvate <=> Phosphoenolpyruvate. Reaction R00206 (ppdK), as in step 2 of module M00169.
Step 3: Phosphoenolpyruvate <=> Oxaloacetate. Reaction R00345 (BLTE_08760), as in step 1 of module M00168.
* Alternative to steps 2-3: Pyruvate <=> Oxaloacetate. ATP + Pyruvate + HCO3- <=> ADP + Orthophosphate + Oxaloacetate (R00344, EC 6.4.1.1). Catalysed by pyruvate carboxylase: pyc (BLTE_14300).
Step 4: Oxaloacetate <=> (S)-Malate. Reaction R00342 (mdh), as in step 2 of module M00168.
Step 5: (S)-Malate <=> Fumarate. (S)-Malate <=> Fumarate + H2O (R01082, EC 4.2.1.2). Catalysed by fumarate hydratase, class II: fumC (BLTE_00630).
Step 6: Fumarate <=> Succinate. Quinone + Succinate <=> Hydroquinone + Fumarate (R02164, EC 1.3.5.1). Catalysed by succinate dehydrogenase flavoprotein subunit: sdhA (BLTE_30970); succinate dehydrogenase iron-sulfur subunit: sdhB (BLTE_30980); succinate dehydrogenase cytochrome b subunit: sdhC (BLTE_30950); succinate dehydrogenase membrane anchor subunit: BLTE_30960; succinate dehydrogenase flavoprotein subunit: frdA (BLTE_25010); succinate dehydrogenase iron-sulfur subunit: BLTE_25000; succinate dehydrogenase subunit C: BLTE_24990; succinate dehydrogenase subunit D: BLTE_24980.
Step 7: Succinate <=> Succinyl-CoA. ATP + Succinate + CoA <=> ADP + Orthophosphate + Succinyl-CoA (R00405, EC 6.2.1.5). Catalysed by succinyl-CoA synthetase alpha subunit: sucD (BLTE_31050); succinyl-CoA synthetase beta subunit: sucC (BLTE_31070).
Step 8: Succinyl-CoA <=> 2-Oxoglutarate. 2 Reduced ferredoxin + Succinyl-CoA + CO2 + 2 H+ <=> 2 Oxidized ferredoxin + 2-Oxoglutarate + CoA (R01197, EC 1.2.7.11, 1.2.7.3). Catalysed by 2-oxoglutarate/2-oxoacid ferredoxin oxidoreductase subunit alpha: BLTE_03270, BLTE_14960; 2-oxoglutarate/2-oxoacid ferredoxin oxidoreductase subunit beta: korB, BLTE_14950; 2-oxoglutarate ferredoxin oxidoreductase subunit delta: BLTE_14970; 2-oxoglutarate ferredoxin oxidoreductase subunit gamma: korC (BLTE_03250), BLTE_14940.
Step 9: 2-Oxoglutarate <=> Isocitrate. Isocitrate + NADP+ <=> 2-Oxoglutarate + CO2 + NADPH + H+ (R00267, EC 1.1.1.42). Catalysed by isocitrate dehydrogenase: icd (BLTE_14880).
Step 10: Isocitrate <=> cis-Aconitate. Isocitrate <=> cis-Aconitate + H2O (R01900, EC 4.2.1.3). Catalysed by aconitate hydratase 2 / 2-methylisocitrate dehydratase: acnB (BLTE_14870); aconitate hydratase A / 2-methylisocitrate dehydratase: acnA (BLTE_33560).
Step 11: cis-Aconitate <=> Citrate. Citrate <=> cis-Aconitate + H2O (R01325, EC 4.2.1.3). Catalysed by aconitate hydratase 2 / 2-methylisocitrate dehydratase: acnB; aconitate hydratase A / 2-methylisocitrate dehydratase: acnA.
Step 12: Citrate <=> (3S)-Citryl-CoA. Reaction R01322. No gene is listed for this step.
Step 13: (3S)-Citryl-CoA <=> Oxaloacetate + Acetyl-CoA. Reaction R00354. No gene is listed for this step.

3-Hydroxypropionate bi-cycle (module M00376, partly present):
Step 1: Acetyl-CoA <=> Malonyl-CoA. ATP + Acetyl-CoA + HCO3- <=> ADP + Orthophosphate + Malonyl-CoA (R00742, EC 6.4.1.2). Catalysed by acetyl-CoA carboxylase, biotin carboxylase subunit: accC (BLTE_15580); acetyl-CoA carboxylase carboxyl transferase subunit alpha: accA (BLTE_00040); acetyl-CoA carboxylase carboxyl transferase subunit beta: accD (BLTE_29890); acetyl-CoA carboxylase biotin carboxyl carrier protein: accB_1 (BLTE_15570).
Step 2: Malonyl-CoA <=> 3-Oxopropanoate. Reaction R00740. No gene is listed for this step.
Step 3: 3-Oxopropanoate <=> 3-Hydroxypropanoate. Reaction R09289. No gene is listed for this step.
Step 4: 3-Hydroxypropanoate <=> 3-Hydroxypropionyl-CoA. Reaction R09286. No gene is listed for this step.
Step 5: 3-Hydroxypropionyl-CoA <=> Propenoyl-CoA. 3-Hydroxypropionyl-CoA <=> Propenoyl-CoA + H2O (R03045, EC 4.2.1.17). Catalysed by enoyl-CoA hydratase: BLTE_29300.
Step 6: Propenoyl-CoA <=> Propanoyl-CoA. Propanoyl-CoA + NADP+ <=> Propenoyl-CoA + NADPH + H+ (R00919, EC 1.3.1.-). Catalysed by acrylyl-CoA reductase (NADPH): BLTE_01380.
Step 7: Propanoyl-CoA <=> (S)-Methylmalonyl-CoA. Reaction R01859 (pccA, BLTE_17190), as in step 12 of module M00373.
Step 8: (S)-Methylmalonyl-CoA <=> (R)-Methylmalonyl-CoA. Reaction R02765 (BLTE_09280), as in step 13 of module M00373.
Step 9: (R)-Methylmalonyl-CoA <=> Succinyl-CoA. Reaction R00833 (mutA_1, mutA_2), as in step 14 of module M00373.
Step 10: Succinyl-CoA <=> Succinate. Reaction R00406. No gene is listed for this step.
Step 11: Succinate <=> Fumarate. Reaction R02164 (sdhA, sdhB, sdhC, BLTE_30960, frdA, BLTE_25000, BLTE_24990, BLTE_24980), as in step 6 of module M00173.
Step 12: Fumarate <=> (S)-Malate. Reaction R01082 (fumC), as in step 5 of module M00173.
Step 13: (S)-Malate <=> L-Malyl-CoA. Reaction R00406. No gene is listed for this step.
Step 14: L-Malyl-CoA <=> Acetyl-CoA + Glyoxylate. Reaction R00473 (mclA), as in step 10 of module M00373.
Step 15: From the product of step 6: Propanoyl-CoA <=> L-erythro-3-Methylmalyl-CoA. Reaction R00934 (mclA), as in step 9 of module M00373.
Step 16: L-erythro-3-Methylmalyl-CoA <=> 2-Methylfumaryl-CoA. Reaction R05076 (BLTE_30930), as in step 8 of module M00373.
Step 17: 2-Methylfumaryl-CoA <=> 3-Methylfumaryl-CoA. Reaction R09283. No gene is listed for this step.
Step 18: 3-Methylfumaryl-CoA <=> (3S)-Citramalyl-CoA. Reaction R09282. No gene is listed for this step.
Step 19: (3S)-Citramalyl-CoA <=> Acetyl-CoA + Pyruvate (R00237, EC 4.1.3.25). Catalysed by malyl-CoA/(S)-citramalyl-CoA lyase: mclA.

Formaldehyde assimilation, serine pathway (module M00346, partly present):
Step 1: Glycine <=> L-Serine. 5,10-Methylenetetrahydrofolate + Glycine + H2O <=> Tetrahydrofolate + L-Serine (R00945, EC 2.1.2.1). Catalysed by glycine hydroxymethyltransferase: glyA (BLTE_21200).
Step 2: L-Serine <=> Hydroxypyruvate. Reaction R00588. No gene is listed for this step.
Step 3: Hydroxypyruvate <=> D-Glycerate. D-Glycerate + NAD+ <=> Hydroxypyruvate + NADH + H+ (R01388, EC 1.1.1.26). Catalysed by glyoxylate reductase: BLTE_31630.
Step 4: D-Glycerate <=> 2-Phospho-D-glycerate. D-Glycerate + ATP <=> 2-Phospho-D-glycerate + ADP (R08572, EC 2.7.1.165). Catalysed by glycerate 2-kinase: BLTE_19730.
Step 5: 2-Phospho-D-glycerate <=> Phosphoenolpyruvate. 2-Phospho-D-glycerate <=> Phosphoenolpyruvate + H2O (R00658, EC 4.2.1.11). Catalysed by enolase 1/2/3: eno (BLTE_18820).
Step 6: Phosphoenolpyruvate <=> Oxaloacetate. Reaction R00345 (BLTE_08760), as in step 1 of module M00168.
Step 7: Oxaloacetate <=> (S)-Malate. Reaction R00342 (mdh), as in step 2 of module M00168.
Step 8: (S)-Malate <=> L-Malyl-CoA. Reaction R01256. No gene is listed for this step.
Step 9: L-Malyl-CoA <=> Glyoxylate. Reaction R00473 (mclA), as in step 10 of module M00373.
Step 10: Glyoxylate <=> Glycine. Reaction R00588. No gene is listed for this step.

Pentose phosphate pathway (Pentose phosphate cycle) (module M00004, partly present):
Step 1: beta-D-Glucose 6-phosphate <=> D-Glucono-1,5-lactone 6-phosphate. Reaction R02736 or R10907. No gene is listed for this step.
Step 2: D-Glucono-1,5-lactone 6-phosphate <=> 6-Phospho-D-gluconate. Reaction R02035. No gene is listed for this step.
Step 3: 6-Phospho-D-gluconate <=> D-Ribulose 5-phosphate. Reaction R01528 or R10221. No gene is listed for this step.
Step 4: D-Ribulose 5-phosphate <=> D-Xylulose 5-phosphate. Reaction R01529 (rpe), as in step 13 of module M00165.
Step 5: From the product of step 3: D-Ribulose 5-phosphate <=> D-Ribose 5-phosphate. Reaction R01056 (rpiA), as in step 12 of module M00165.
Step 6: D-Ribose 5-phosphate + D-Xylulose 5-phosphate <=> Sedoheptulose 7-phosphate + D-Glyceraldehyde 3-phosphate. Reaction R01641 (BLTE_00380, tktA), as in step 11 of module M00165.
Step 7: Sedoheptulose 7-phosphate + D-Glyceraldehyde 3-phosphate <=> D-Erythrose 4-phosphate + D-Fructose 6-phosphate. Reaction R08575 (BLTE_28090), as in step 9 of module M00165.
Step 8: D-Erythrose 4-phosphate + D-Xylulose 5-phosphate <=> D-Fructose 6-phosphate + D-Glyceraldehyde 3-phosphate. Reaction R01067 (BLTE_00380, tktA), as in step 7 of module M00165.
Step 9: D-Fructose 6-phosphate <=> alpha-D-Glucose 6-phosphate. alpha-D-Glucose 6-phosphate <=> D-Fructose 6-phosphate (R13199, EC 5.3.1.9). Catalysed by glucose-6-phosphate isomerase: BLTE_25160.
Step 10: alpha-D-Glucose 6-phosphate <=> beta-D-Glucose 6-phosphate (R02739, EC 5.3.1.9). Catalysed by glucose-6-phosphate isomerase: BLTE_25160.

Methylcitrate cycle (module M00982, partly present):
Step 1: Oxaloacetate + Propanoyl-CoA <=> 2-Methylcitrate. Reaction R00931. No gene is listed for this step.
Step 2: 2-Methylcitrate <=> 2-Methyl-trans-aconitate. Reaction R11263. No gene is listed for this step.
Step 3: 2-Methyl-trans-aconitate <=> (Z)-But-2-ene-1,2,3-tricarboxylate. Reaction R11264. No gene is listed for this step.
* Alternative to steps 2-3: 2-Methylcitrate <=> (Z)-But-2-ene-1,2,3-tricarboxylate. 2-Methylcitrate <=> (Z)-But-2-ene-1,2,3-tricarboxylate + H2O (R04424, EC 4.2.1.79). Catalysed by 2-methylcitrate dehydratase: BLTE_07000.
Step 4: (Z)-But-2-ene-1,2,3-tricarboxylate <=> (2S,3R)-3-Hydroxybutane-1,2,3-tricarboxylate. (2S,3R)-3-Hydroxybutane-1,2,3-tricarboxylate <=> (Z)-But-2-ene-1,2,3-tricarboxylate + H2O (R04425, EC 4.2.1.99). Catalysed by aconitate hydratase 2 / 2-methylisocitrate dehydratase: acnB; aconitate hydratase A / 2-methylisocitrate dehydratase: acnA.
Step 5: (2S,3R)-3-Hydroxybutane-1,2,3-tricarboxylate <=> Succinate. Reaction R00409. No gene is listed for this step.
Step 6: Succinate <=> Fumarate. Reaction R02164 (sdhA, sdhB, sdhC, BLTE_30960, frdA, BLTE_25000, BLTE_24990, BLTE_24980), as in step 6 of module M00173.
Step 7: Fumarate <=> (S)-Malate. Reaction R01082 (fumC), as in step 5 of module M00173.
Step 8: (S)-Malate <=> Oxaloacetate. Reaction R00342 (mdh), as in step 2 of module M00168.

Assimilatory sulfate reduction, sulfate => H2S (module M00176, partly present):
Step 1: Sulfate <=> Adenylyl sulfate. ATP + Sulfate <=> Diphosphate + Adenylyl sulfate (R00529, EC 2.7.7.4). Catalysed by bifunctional enzyme CysN/CysC: BLTE_21340; sulfate adenylyltransferase subunit 2: cysD_2 (BLTE_21350).
Step 2: Adenylyl sulfate <=> 3'-Phosphoadenylyl sulfate. ATP + Adenylyl sulfate <=> ADP + 3'-Phosphoadenylyl sulfate (R00509, EC 2.7.1.25). Catalysed by bifunctional enzyme CysN/CysC: BLTE_21340.
Step 3: 3'-Phosphoadenylyl sulfate <=> Sulfite. Thioredoxin + 3'-Phosphoadenylyl sulfate <=> Thioredoxin disulfide + Sulfite + Adenosine 3',5'-bisphosphate (R02021, EC 1.8.4.8). Catalysed by phosphoadenosine phosphosulfate reductase: cysH (BLTE_21370).
Step 4: Sulfite <=> Hydrogen sulfide. Hydrogen sulfide + 3 NADP+ + 3 H2O <=> Sulfite + 3 NADPH + 3 H+ (R00858, EC 1.8.1.2). Catalysed by sulfite reductase (NADPH) hemoprotein beta-component: cysI (BLTE_21380).

Dissimilatory sulfate reduction, sulfate => H2S (module M00596, partly present):
Step 1: Sulfate <=> Adenylyl sulfate. Reaction R00529 (BLTE_21340, cysD_2), as in step 1 of module M00176.
Step 2: Adenylyl sulfate <=> Sulfite. Reaction R08553. No gene is listed for this step.
Step 3: Sulfite <=> Protein-trisulfide. Protein-trisulfide + NAD+ + 3 H2O <=> Protein dithiol + Sulfite + NADH + H+ (R00861, EC 1.8.1.22). Catalysed by dissimilatory sulfite reductase alpha subunit: dsrA-2 (BLTE_30840); dissimilatory sulfite reductase beta subunit: dsrB-1 (BLTE_30830); dissimilatory sulfite reductase flavoprotein subunit: BLTE_30760.
Step 4: Protein-trisulfide <=> Hydrogen sulfide. Hydrogen sulfide + Protein dithiol + 2 p-Benzoquinone <=> Protein-trisulfide + 2 Hydroquinone (R13227, EC 1.8.5.10). Catalysed by [DsrC]-trisulfide reductase subunit M: BLTE_30780; [DsrC]-trisulfide reductase subunit K: BLTE_30770; [DsrC]-trisulfide reductase subunit O: BLTE_30740; [DsrC]-trisulfide reductase subunit P: BLTE_30730.

Dimethylsulfoniopropionate (DMSP) degradation, demethylation pathway, DMSP => methanethiol (module M00990, partly present):
Step 1: S,S-Dimethyl-beta-propiothetin <=> 3-(Methylthio)propanoate. Reaction R10333. No gene is listed for this step.
Step 2: 3-(Methylthio)propanoate <=> 3-(Methylthio)propanoyl-CoA. Reaction R10820. No gene is listed for this step.
Step 3: 3-(Methylthio)propanoyl-CoA <=> 3-(Methylthio)acryloyl-CoA. 3-(Methylthio)propanoyl-CoA + Acceptor <=> 3-(Methylthio)acryloyl-CoA + Reduced acceptor (R11130, EC 1.3.99.41). Catalysed by 3-(methylsulfanyl)propanoyl-CoA dehydrogenase: mmgC_1 (BLTE_00330), mmgC_2 (BLTE_16360).
Step 4: 3-(Methylthio)acryloyl-CoA <=> Methanethiol + Acetaldehyde. 3-(Methylthio)acryloyl-CoA + 2 H2O <=> Acetaldehyde + Methanethiol + CoA + CO2 (R10936, EC 4.2.1.155). Catalysed by (methylthio)acryloyl-CoA hydratase: fad (BLTE_16420).

Further reactions:
* Crotonoyl-CoA <=> (S)-3-Hydroxybutanoyl-CoA. (S)-3-Hydroxybutanoyl-CoA <=> Crotonoyl-CoA + H2O (R03026, EC 4.2.1.17). Catalysed by enoyl-CoA hydratase: BLTE_29300.
* Oxaloacetate + Acetyl-CoA <=> Citrate. Citrate + CoA <=> Acetyl-CoA + H2O + Oxaloacetate (R00351, EC 2.3.3.1). Catalysed by citrate synthase: BLTE_16050.
* Isocitrate <=> Oxalosuccinate. Isocitrate + NADP+ <=> Oxalosuccinate + NADPH + H+ (R01899, EC 1.1.1.42). Catalysed by isocitrate dehydrogenase: icd.
* Oxalosuccinate <=> 2-Oxoglutarate. Oxalosuccinate <=> 2-Oxoglutarate + CO2 (R00268, EC 1.1.1.42). Catalysed by isocitrate dehydrogenase: icd.
* 2-Oxoglutarate <=> L-Glutamate. L-Glutamate + NADP+ + H2O <=> 2-Oxoglutarate + Ammonia + NADPH + H+ (R00248, EC 1.4.1.13). Catalysed by glutamate synthase (NADPH) large chain: gltB (BLTE_22530); glutamate synthase (NADPH) small chain: BLTE_11760, gltD (BLTE_22540).
* 5-Oxopentanoate <=> Glutarate. 5-Oxopentanoate + NAD+ + H2O <=> Glutarate + NADH + H+ (R02401, EC 1.2.1.20). Catalysed by succinate-semialdehyde dehydrogenase / glutarate-semialdehyde dehydrogenase: gabD4 (BLTE_16780).
* Glutaryl-CoA <=> Crotonoyl-CoA. Glutaryl-CoA + Electron-transferring flavoprotein <=> Crotonoyl-CoA + Reduced electron-transferring flavoprotein + CO2 (R02488, EC 1.3.8.6). Catalysed by glutaryl-CoA dehydrogenase: BLTE_16550.
* D-Lysine <=> 6-Amino-2-oxohexanoate (R13034). Catalysed by D-lysine oxidase: BLTE_22960.
* trans-Cinnamate <=> cis-3-(3-Carboxyethenyl)-3,5-cyclohexadiene-1,2-diol. trans-Cinnamate + Oxygen + NADH + H+ <=> cis-3-(3-Carboxyethenyl)-3,5-cyclohexadiene-1,2-diol + NAD+ (R06783, EC 1.14.12.19). Catalysed by 3-phenylpropionate/trans-cinnamate dioxygenase ferredoxin reductase component: BLTE_22930.
* Phenylacetic acid <=> Phenylacetyl-CoA. ATP + Phenylacetic acid + CoA <=> AMP + Diphosphate + Phenylacetyl-CoA (R02539, EC 6.2.1.30). Catalysed by phenylacetate-CoA ligase: paaF (BLTE_03380), BLTE_16920, BLTE_21330.
* 5-Carboxy-2-pentenoyl-CoA <=> (3S)-3-Hydroxyadipyl-CoA. 5-Carboxy-2-pentenoyl-CoA + H2O <=> (3S)-3-Hydroxyadipyl-CoA (R06942, EC 4.2.1.17). Catalysed by enoyl-CoA hydratase: BLTE_29300.
* (3S)-3-Hydroxyadipyl-CoA <=> 3-Oxoadipyl-CoA. (3S)-3-Hydroxyadipyl-CoA + NAD+ <=> 3-Oxoadipyl-CoA + NADH + H+ (R06941, EC 1.1.1.157). Catalysed by 3-hydroxybutyryl-CoA dehydrogenase: BLTE_19890, hbdA (BLTE_34610).
* Coenzyme M 7-mercaptoheptanoylthreonine-phosphate heterodisulfide <=> Coenzyme B + Coenzyme M. Coenzyme B + Coenzyme M + 2 Oxidized ferredoxin <=> Coenzyme M 7-mercaptoheptanoylthreonine-phosphate heterodisulfide + 2 Reduced ferredoxin + 2 H+ (R11931, EC 1.8.7.3). Catalysed by heterodisulfide reductase subunit A2: hdrA-2 (BLTE_14930); heterodisulfide reductase subunit B2: BLTE_14980; heterodisulfide reductase subunit C2: BLTE_14840.
* Coenzyme M 7-mercaptoheptanoylthreonine-phosphate heterodisulfide <=> Coenzyme B + Coenzyme M. Coenzyme B + Coenzyme M + 2 Coenzyme F420 + 2 Reduced ferredoxin + 2 H+ <=> Coenzyme M 7-mercaptoheptanoylthreonine-phosphate heterodisulfide + 2 Reduced coenzyme F420 + 2 Oxidized ferredoxin (R11928, EC 1.8.98.4). Catalysed by heterodisulfide reductase subunit A2: hdrA-2; heterodisulfide reductase subunit B2: BLTE_14980; heterodisulfide reductase subunit C2: BLTE_14840.
* Coenzyme M 7-mercaptoheptanoylthreonine-phosphate heterodisulfide <=> Coenzyme B + Coenzyme M. Coenzyme B + Coenzyme M + 2 Reduced ferredoxin + 2 H+ <=> Coenzyme M 7-mercaptoheptanoylthreonine-phosphate heterodisulfide + 2 Oxidized ferredoxin + 2 Hydrogen (R11943, EC 1.8.98.5). Catalysed by heterodisulfide reductase subunit A2: hdrA-2; heterodisulfide reductase subunit B2: BLTE_14980; heterodisulfide reductase subunit C2: BLTE_14840; F420-non-reducing hydrogenase iron-sulfur subunit: hdrG (BLTE_14920).
